codeine_body (janekg89/codeine_model): genome-scale metabolic model of an organism or community that the file does not name
File codeine_body.xml in the GitHub repository janekg89/codeine_model.

The model has 119 reactions, 70 metabolites and 0 genes. Metabolites by compartment: gu blood 7, ki blood 7, li blood 7, lu blood 7, pa blood 7, sp blood 7, re blood 7, arterial blood 7, venous blood 7, urine 7.
The model file names no subsystems; reactions are grouped by the subsystem or pathway that their identifiers have in BiGG, VMH, KEGG or MetaCyc, so a group may be only a fragment of its pathway.

Subsystems (reactions, genes):
- Transport: 98, 0
- Exchange and demand reactions: 21, 0